Cardiolipin Biosynthesis CL(16:1(9Z)/22:5(4Z,7Z,10Z,13Z,16Z)/22:5(4Z,7Z,10Z,13Z,16Z)/22:6(4Z,7Z,10Z,13Z,16Z,19Z)) (SMP0093307, PW094328)

Organism: Rattus norvegicus
Category: Metabolite Pathway / Metabolic

Description:
Cardiolipin (CL) is an important component of the inner mitochondrial membrane where it constitutes about 20% of the total lipid composition. It is essential for the optimal function of numerous enzymes that are involved in mitochondrial energy metabolism (Wikipedia). Cardiolipin biosynthesis occurs mainly in the mitochondria, but there also exists an alternative synthesis route for CDP-diacylglycerol that takes place in the endoplasmic reticulum. This second route may supplement this pathway. All membrane-localized enzymes are coloured dark green in the image. First, dihydroxyacetone phosphate (or glycerone phosphate) from glycolysis is used by the cytosolic enzyme glycerol-3-phosphate dehydrogenase [NAD(+)] to synthesize sn-glycerol 3-phosphate. Second, the mitochondrial outer membrane enzyme glycerol-3-phosphate acyltransferase esterifies an acyl-group to the sn-1 position of sn-glycerol 3-phosphate to form 1-acyl-sn-glycerol 3-phosphate (lysophosphatidic acid or LPA). Third, the enzyme 1-acyl-sn-glycerol-3-phosphate acyltransferase converts LPA into phosphatidic acid (PA or 1,2-diacyl-sn-glycerol 3-phosphate) by esterifying an acyl-group to the sn-2 position of the glycerol backbone. PA is then transferred to the inner mitochondrial membrane to continue cardiolipin synthesis. Fourth, magnesium-dependent phosphatidate cytidylyltransferase catalyzes the conversion of PA into CDP-diacylglycerol. Fifth, CDP-diacylglycerol--glycerol-3-phosphate 3-phosphatidyltransferase synthesizes phosphatidylglycerophosphate (PGP). Sixth, phosphatidylglycerophosphatase and protein-tyrosine phosphatase dephosphorylates PGP to form phosphatidylglycerol (PG). Last, cardiolipin synthase catalyzes the synthesis of cardiolipin by transferring a phosphatidyl group from a second CDP-diacylglycerol to PG. It requires a divalent metal cation cofactor.

Steps:
1. NADH + Dihydroxyacetone phosphate + Hydrogen Ion => NAD + Glycerol 3-phosphate; catalyst: Glycerol-3-phosphate dehydrogenase [NAD(+)], cytoplasmic (Gpd1l)
2. Palmitoleyl-CoA + Glycerol 3-phosphate => Coenzyme A + LPA(16:1(9Z)/0:0); catalyst: Glycerol-3-phosphate acyltransferase 2, mitochondrial (Gpat2)
3. Osbondoyl-CoA + LPA(16:1(9Z)/0:0) => Coenzyme A + PA(16:1(9Z)/22:5(4Z,7Z,10Z,13Z,16Z)); catalyst: 1-acylglycerol-3-phosphate O-acyltransferase 1
4. Transport: PA(16:1(9Z)/22:5(4Z,7Z,10Z,13Z,16Z)) [Mitochondrial Outer Membrane] => PA(16:1(9Z)/22:5(4Z,7Z,10Z,13Z,16Z)) [Mitochondrial Inner Membrane]
5. PA(16:1(9Z)/22:5(4Z,7Z,10Z,13Z,16Z)) + Cytidine triphosphate => Pyrophosphate + CDP-DG(16:1(9Z)/22:5(4Z,7Z,10Z,13Z,16Z)); catalyst: Phosphatidate cytidylyltransferase (Cds2); EC 2.7.7.41
6. Glycerol 3-phosphate + CDP-DG(16:1(9Z)/22:5(4Z,7Z,10Z,13Z,16Z)) => Cytidine monophosphate + PGP(16:1(9Z)/22:5(4Z,7Z,10Z,13Z,16Z)); catalyst: CDP-diacylglycerol--glycerol-3-phosphate 3-phosphatidyltransferase (Pgs1); EC 2.7.8.5
7. PGP(16:1(9Z)/22:5(4Z,7Z,10Z,13Z,16Z)) + Water => PG(16:1(9Z)/22:5(4Z,7Z,10Z,13Z,16Z)) + Phosphate; catalyst: Phosphatidylglycerophosphatase and protein-tyrosine phosphatase 1 (Ptpmt1)
8. PG(16:1(9Z)/22:5(4Z,7Z,10Z,13Z,16Z)) + CDP-DG(22:5(4Z,7Z,10Z,13Z,16Z)/22:6(4Z,7Z,10Z,13Z,16Z,19Z)) => CL(16:1(9Z)/22:5(4Z,7Z,10Z,13Z,16Z)/22:5(4Z,7Z,10Z,13Z,16Z)/22:6(4Z,7Z,10Z,13Z,16Z,19Z)) + Cytidine monophosphate; catalyst: Cardiolipin synthase (CMP-forming) (Crls1)

Linked pathways:
Glycolysis via Dihydroxyacetone phosphate

Proteins:
Phosphatidate cytidylyltransferase (Cds2, G3V8W2); Phosphatidylglycerophosphatase and protein-tyrosine phosphatase 1 (Ptpmt1, G3V7B6); CDP-diacylglycerol--glycerol-3-phosphate 3-phosphatidyltransferase (Pgs1, D4A5W8); Cardiolipin synthase (CMP-forming) (Crls1, Q5U2V5); Glycerol-3-phosphate dehydrogenase [NAD(+)] (Gpd1l, D3ZAP9); Glycerol-3-phosphate acyltransferase 2, mitochondrial (Gpat2, D3ZI76); 1-acylglycerol-3-phosphate O-acyltransferase 1

Metabolites:
CDP-DG(16:1(9Z)/22:5(4Z,7Z,10Z,13Z,16Z)); CDP-DG(22:5(4Z,7Z,10Z,13Z,16Z)/22:6(4Z,7Z,10Z,13Z,16Z,19Z)); CL(16:1(9Z)/22:5(4Z,7Z,10Z,13Z,16Z)/22:5(4Z,7Z,10Z,13Z,16Z)/22:6(4Z,7Z,10Z,13Z,16Z,19Z)); Coenzyme A; Cytidine monophosphate; Cytidine triphosphate; Dihydroxyacetone phosphate; Glycerol 3-phosphate; Hydrogen Ion; LPA(16:1(9Z)/0:0); NAD; NADH; Osbondoyl-CoA; PA(16:1(9Z)/22:5(4Z,7Z,10Z,13Z,16Z)); PG(16:1(9Z)/22:5(4Z,7Z,10Z,13Z,16Z)); PGP(16:1(9Z)/22:5(4Z,7Z,10Z,13Z,16Z)); Palmitoleyl-CoA; Phosphate; Pyrophosphate; Water

References:
PMID 15057822, PMID 22673903, PMID 15489334, PMID 15632090